Pyrimidine metabolism in Saccharomyces cerevisiae S288C
Subsystem of The Consensus Genome-Scale Metabolic Model of Yeast (hongzhonglu/digital_cell_course), a genome-scale metabolic model of Saccharomyces cerevisiae S288C. It holds 47 reactions and 22 genes.

1. carbamoyl-phosphate synthase (glutamine-hydrolysing) (r_0250), EC 2.1.3.2, 6.3.5.5
   2 ATP + bicarbonate + H2O + L-glutamine -> 2 ADP + carbamoyl phosphate + 2 H+ + L-glutamate + phosphate  (cytoplasm)
   Genes: URA2 and CPA2 and CPA1
   KEGG R00575; MetaNetX MNXR96485

2. aspartate carbamoyltransferase (r_0214), EC 2.1.3.2, 6.3.5.5
   carbamoyl phosphate + L-aspartate -> H+ + N-carbamoyl-L-aspartate + phosphate  (cytoplasm)
   Genes: URA2
   KEGG R01397; MetaNetX MNXR96080

3. dihydroorotase (r_0349), EC 3.5.2.3
   (S)-dihydroorotate + H2O <-> H+ + N-carbamoyl-L-aspartate  (cytoplasm)
   Genes: URA4
   Evidence: PMID 2897615
   KEGG R01993; MetaNetX MNXR97428

4. dCMP deaminase (r_0326), EC 3.5.4.12
   dCMP + H+ + H2O <-> ammonium + dUMP  (cytoplasm)
   Genes: DCD1
   KEGG R01663; MetaNetX MNXR97185

5. thymidylate synthase (r_1045), EC 2.1.1.45
   5,10-methylenetetrahydrofolate + dUMP -> dihydrofolic acid + dTMP  (cytoplasm)
   Genes: CDC21
   KEGG R02101; MetaNetX MNXR104889

6. 5'-nucleotidase (dTMP) (r_1617)
   dTMP + H2O -> phosphate + thymidine  (cytoplasm)
   Genes: YGK1 or YBR242W
   KEGG R01569; MetaNetX MNXR102035

7. thymidine kinase (ATP:thymidine) (r_2074)
   ATP + thymidine -> ADP + dTMP + H+  (cytoplasm)
   KEGG R01567; MetaNetX MNXR104885

8. uridylate kinase (dUMP) (r_1079), EC 2.7.4.14
   ATP + dUMP -> ADP + dUDP  (cytoplasm)
   Genes: URA6
   KEGG R02098; MetaNetX MNXR105160

9. nucleoside diphosphate kinase (r_0803), EC 2.7.4.6
   ATP + dUDP <-> ADP + dUTP  (cytoplasm)
   Genes: YNK1
   KEGG R02331; MetaNetX MNXR101938

10. 5'-nucleotidase (dUMP) (r_1618)
   dUMP + H2O -> 2'-deoxyuridine + phosphate  (cytoplasm)
   KEGG R02102; MetaNetX MNXR102028

11. deoxyuridine kinase (ATP:deoxyuridine) (r_1734)
   2'-deoxyuridine + ATP -> ADP + dUMP + H+  (cytoplasm)
   KEGG R02099; MetaNetX MNXR97817

12. dihydoorotic acid dehydrogenase (r_0453), EC 1.3.98.1
   (S)-dihydroorotate + fumarate -> orotate + succinate  (cytoplasm)
   Genes: URA1
   Evidence: PMID 1409592
   KEGG R01867; MetaNetX MNXR97425

13. orotate phosphoribosyltransferase (r_0820), EC 2.4.2.10
   diphosphate + orotidine 5'-(dihydrogen phosphate) <-> orotate + PRPP  (cytoplasm)
   Genes: URA5 or URA10
   KEGG R01870; MetaNetX MNXR102231

14. nucleoside diphosphate kinase (r_0799), EC 2.7.4.6
   ATP + dTDP -> ADP + dTTP  (cytoplasm)
   Genes: YNK1
   KEGG R02093; MetaNetX MNXR101937

15. nucleoside-diphosphate kinase (ATP:UDP) (r_0811), EC 2.7.4.6
   ATP + UDP -> ADP + UTP  (cytoplasm)
   Genes: YNK1
   KEGG R00156; MetaNetX MNXR101935

16. CTP synthase (NH3) (r_0307), EC 6.3.4.2
   ammonium + ATP + UTP -> ADP + CTP + 2 H+ + phosphate  (cytoplasm)
   Genes: URA7 or URA8
   KEGG R00571; MetaNetX MNXR96944

17. ribonucleoside-triphosphate reductase (CTP) (r_0971)
   CTP + H+ + TRX1 -> dCTP + H2O + TRX1 disulphide  (cytoplasm)
   Genes: TRX2
   KEGG R02022; MetaNetX MNXR104076
   Note: alternative MetaNetX ID MNXR137378 (PR #220) | model.S(601,742) curated (PR #222)

18. ribonucleoside-triphosphate reductase (UTP) (r_0973)
   H+ + UTP + TRX1 -> dUTP + H2O + TRX1 disulphide  (cytoplasm)
   Genes: TRX2
   KEGG R02023; MetaNetX MNXR104079
   Note: alternative MetaNetX ID MNXR137379 (PR #220) | model.S(601,744) curated (PR #222)

19. orotidine-5'-phosphate decarboxylase (r_0821), EC 4.1.1.23
   H+ + orotidine 5'-(dihydrogen phosphate) -> CO2 + UMP  (cytoplasm)
   Genes: URA3
   KEGG R00965; MetaNetX MNXR102190

20. UMP kinase (r_1072), EC 2.7.4.14
   ATP + UMP -> ADP + UDP  (cytoplasm)
   Genes: URA6
   KEGG R00158; MetaNetX MNXR105118

21. ribonucleotide reductase (r_0977), EC 1.17.4.1
   CDP + H+ + TRX1 -> dCDP + H2O + TRX1 disulphide  (nucleus)
   Genes: RNR1 or RNR4 or RNR3 or RNR2
   KEGG R02024; MetaNetX MNXR104064
   Note: alternative MetaNetX ID MNXR137339 (PR #220) | model.S(607,748) curated (PR #222)

22. UMP kinase (r_1073), EC 2.7.4.14
   ATP + UMP -> ADP + UDP  (nucleus)
   Genes: URA6
   KEGG R00158; MetaNetX MNXR105118

23. uridylate kinase (dUMP) (r_1080), EC 2.7.4.14
   ATP + dUMP -> ADP + dUDP  (nucleus)
   Genes: URA6
   KEGG R02098; MetaNetX MNXR105160

24. 5'-nucleotidase (dCMP) (r_1615)
   dCMP + H2O -> deoxycytidine + phosphate  (cytoplasm)
   Genes: YGK1 or YBR242W
   KEGG R01664; MetaNetX MNXR102033

25. CMP nucleosidase (r_1690)
   CMP + H2O -> cytosine + ribose-5-phosphate  (cytoplasm)
   MetaNetX MNXR96804

26. cytosine deaminase (r_0318), EC 3.5.4.1
   cytosine + H+ + H2O -> ammonium + uracil  (cytoplasm)
   Genes: FCY1
   KEGG R00974; MetaNetX MNXR96927

27. pyrimidine-nucleoside phosphorylase (uracil) (r_2031)
   phosphate + uridine <-> alpha-D-ribose 1-phosphate(2-) + uracil  (cytoplasm)
   KEGG R01876; MetaNetX MNXR103377

28. cytidylate kinase (CMP) (r_1703)
   ATP + CMP -> ADP + CDP  (cytoplasm)
   Genes: URA6
   KEGG R00512; MetaNetX MNXR97047

29. nucleoside diphosphate kinase (r_0795), EC 2.7.4.6
   ATP + CDP -> ADP + CTP  (cytoplasm)
   Genes: YNK1
   KEGG R00570; MetaNetX MNXR101936

30. ribonucleotide reductase (r_0976), EC 1.17.4.1
   CDP + H+ + TRX1 -> dCDP + H2O + TRX1 disulphide  (cytoplasm)
   Genes: RNR1 or RNR4 or RNR3 or RNR2
   KEGG R02024; MetaNetX MNXR104064
   Note: alternative MetaNetX ID MNXR137339 (PR #220) | model.S(601,747) curated (PR #222)

31. nucleoside diphosphate kinase (r_0797), EC 2.7.4.6
   ATP + dCDP -> ADP + dCTP  (cytoplasm)
   Genes: YNK1
   KEGG R02326; MetaNetX MNXR101939

32. cytidylate kinase (dCMP) (r_1704)
   ATP + dCMP <-> ADP + dCDP  (cytoplasm)
   Genes: URA6
   KEGG R01665; MetaNetX MNXR97053

33. alkaline phosphatase (r_4357), EC 3.1.3.-
   H2O + uridine 2'-phosphate -> phosphate + uridine  (cytoplasm)
   MetaNetX MNXR118730
   Note: added after the Biolog update (PR #149); rhea:37355;uridine 2'-phosphate_P Source

34. Uridine 3'-monophosphate phosphohydrolase (r_4359), EC 3.1.3.6
   H2O + 3'-UMP -> phosphate + uridine  (cytoplasm)
   KEGG R01877; MetaNetX MNXR94932
   Note: added after the Biolog update (PR #149); rhea:27890;3'-UMP_P Source

35. alkaline phosphatase (r_4370), EC 3.1.3.-
   H2O + cytidine 2'-phosphate -> cytidine + phosphate  (cytoplasm)
   MetaNetX MNXR118731
   Note: added after the Biolog update (PR #149); rhea:37351;cytidine 2'-phosphate_P Source

36. deoxynucleotide 3'-phosphatase (r_4413), EC 3.1.3.34
   H2O + thymidine 3'-monophosphate -> phosphate + thymidine  (cytoplasm)
   MetaNetX MNXR118741
   Note: added after the Biolog update (PR #149); rhea:37247;thymidine 3'-monophosphate_P Source

37. nucleotide-specific phosphatase (thymidine 5'-monophosphate) (r_4436)
   H2O + thymidine 5'-monophosphate -> phosphate + thymidine  (cytoplasm)
   Note: added after the Biolog update (PR #149); thymidine 5'-monophosphate_P Source

38. 5-methylcytosine deaminase (r_4764), EC 3.5.4.1
   H+ + H2O + 5-methylcytosine -> ammonium + thymine  (cytoplasm)
   Genes: FCY1
   Rhea 30759; KEGG R01411; MetaNetX MNXR101425
   Note: New rxns from databases curation (PR #304)

39. nucleoside diphosphate kinase (r_4770), EC 2.7.4.6
   ATP + CDP -> ADP + CTP  (mitochondrion)
   Genes: YNK1
   KEGG R00139; MetaNetX MNXR106405
   Note: New rxns from databases curation (PR #304)

40. nucleoside diphosphate kinase (r_4771), EC 2.7.4.6
   ATP + dADP -> ADP + dATP  (mitochondrion)
   Genes: YNK1
   KEGG R00139; MetaNetX MNXR106405
   Note: New rxns from databases curation (PR #304)

41. nucleoside diphosphate kinase (r_4772), EC 2.7.4.6
   ATP + dCDP -> ADP + dCTP  (mitochondrion)
   Genes: YNK1
   KEGG R00139; MetaNetX MNXR106405
   Note: New rxns from databases curation (PR #304)

42. nucleoside diphosphate kinase (r_4773), EC 2.7.4.6
   ATP + dGDP -> ADP + dGTP  (mitochondrion)
   Genes: YNK1
   KEGG R00139; MetaNetX MNXR106405
   Note: New rxns from databases curation (PR #304)

43. nucleoside diphosphate kinase (r_4774), EC 2.7.4.6
   ATP + dTDP -> ADP + dTTP  (mitochondrion)
   Genes: YNK1
   KEGG R00139; MetaNetX MNXR106405
   Note: New rxns from databases curation (PR #304)

44. nucleoside diphosphate kinase (r_4775), EC 2.7.4.6
   ATP + GDP -> ADP + GTP  (mitochondrion)
   Genes: YNK1
   KEGG R00139; MetaNetX MNXR106405
   Note: New rxns from databases curation (PR #304)

45. nucleoside diphosphate kinase (r_4776), EC 2.7.4.6
   ATP + IDP -> ADP + ITP  (mitochondrion)
   Genes: YNK1
   KEGG R00139; MetaNetX MNXR106405
   Note: New rxns from databases curation (PR #304)

46. nucleoside diphosphate kinase (r_4777), EC 2.7.4.6
   ATP + dIDP <-> ADP + dITP  (mitochondrion)
   Genes: YNK1
   KEGG R00139; MetaNetX MNXR106405
   Note: New rxns from databases curation (PR #304)

47. nucleoside diphosphate kinase (r_4778), EC 2.7.4.6
   ATP + dUDP <-> ADP + dUTP  (mitochondrion)
   Genes: YNK1
   KEGG R00139; MetaNetX MNXR106405
   Note: New rxns from databases curation (PR #304)